SRR9274985.asm1 (Gibbons-Lab/2021_microbiome_course_data): Transport, Outer Membrane
Organism: an organism or community that the file does not name
19 reactions.
The model file names no subsystems; reactions are grouped by the subsystem or pathway that their identifiers have in BiGG, VMH, KEGG or MetaCyc, so a group may be only a fragment of its pathway.

- 2,5-diketo-D-gluconate [extracellular space] <=> 2,5-diketo-D-gluconate [periplasm]. 2 5 diketo D gluconate transport via diffusion  extracellular to periplasm, no gene assigned.
- 2-Dehydro-D-gluconate [extracellular space] <=> 2-Dehydro-D-gluconate [periplasm]. Ketogluconate transport via diffusion  extracellular to periplasm, no gene assigned.
- 3-Oxoadipate [extracellular space] <=> 3-Oxoadipate [periplasm]. 3OXOADPt LPAREN ex RPAREN, no gene assigned.
- 4-Hydroxybenzoate [extracellular space] <=> 4-Hydroxybenzoate [periplasm]. 4-Hydroxybenzoate transport (extracellular), no gene assigned.
- Beta Alaninamide [extracellular space] <=> Beta Alaninamide [periplasm]. Beta Alaninamide transport via diffusion  extracellular to periplasm, no gene assigned.
- Benzyl alcohol [periplasm] <=> Benzyl alcohol [extracellular space]. Benzyl alcohol transport via diffusion (extraorganism to periplasm), no gene assigned.
- Carbon monoxide [extracellular space] <=> Carbon monoxide [periplasm]. Co transport via diffusion (extracellular to periplasm), spontaneous (no gene).
- Creatine cytosol [extracellular space] <=> Creatine cytosol [periplasm]. Creatine transport via diffusion  extracellular to periplasm, no gene assigned.
- Creatinine [extracellular space] <=> Creatinine [periplasm]. Creatinine transport via diffusion  extracellular to periplasm, no gene assigned.
- Fe(III)dicitrate [extracellular space] + H+ [periplasm] => Fe(III)dicitrate [periplasm] + H+ [cytosol]. Ferric-dicitrate transport via ton system (extracellular), no gene assigned.
- Fe-enterobactin [extracellular space] + H+ [periplasm] => Fe-enterobactin [periplasm] + H+ [cytosol]. Fe-enterobactin transport via ton system (extracellular), no gene assigned.
- Glutarate [extracellular space] <=> Glutarate [periplasm]. Glutarate transport via diffusion  extracellular to periplasm, no gene assigned.
- Bicarbonate [extracellular space] <=> Bicarbonate [periplasm]. Bicarbonate transport via diffusion (extracellular to periplasm), no gene assigned.
- Indole 3 acetate [periplasm] <=> Indole 3 acetate [extracellular space]. Indole 3 acetate transport  exterior, no gene assigned.
- Maltohexaose [extracellular space] => Maltohexaose [periplasm]. Maltohexaose transport via diffusion (extracellular to periplasm) irreversible, no gene assigned.
- Maltose [extracellular space] => Maltose [periplasm]. MaltoseMaltotriose transport via diffusion (extracellular to periplasm) irreversible, no gene assigned.
- 3 hydroxy 5Z 8Z tetradecedienic acid [periplasm] <=> 3 hydroxy 5Z 8Z tetradecedienic acid [extracellular space]. R 3 Hydroxy acid transport diffusion C142  extracellularperiplasm, no gene assigned.
- H+ [periplasm] + Salmochelin-S4-Fe-III [extracellular space] => H+ [cytosol] + Salmochelin-S4-Fe-III [periplasm]. Salmochelin S4 Fe III transport via ton system extracellular, no gene assigned.
- 2 4 6 Trinitrotoluene [extracellular space] => 2 4 6 Trinitrotoluene [periplasm]. Trinitrotoluene transport via diffusion  extracellular to periplasm  irreversible, no gene assigned.